One subsystem of AGORA2 Staphylococcus aureus subsp aureus 21200, a genome-scale metabolic model of Staphylococcus aureus subsp aureus 21200, version 2.01: 4 reactions and 4 genes.

1. Adenine Phosphoribosyltransferase, EC 2.4.2.7, 2.4.2.8
   Adenine + 5-Phospho-alpha-D-ribose 1-diphosphate => AMP + Diphosphate  (cytosol)
   Genes: SA21200_RS06395
   Rhea 16612; KEGG R00190; MetaNetX MNXR95482

2. Guanine Phosphoribosyltransferase, EC 2.4.2.22, 2.4.2.7, 2.4.2.8
   Guanine + 5-Phospho-alpha-D-ribose 1-diphosphate => GMP + Diphosphate  (cytosol)
   Genes: SA21200_RS13590
   Rhea 25427; KEGG R01229; MetaNetX MNXR100409

3. Hypoxanthine Phosphoribosyltransferase (Hypoxanthine), EC 2.4.2.8
   Hypoxanthine + 5-Phospho-alpha-D-ribose 1-diphosphate => IMP + Diphosphate  (cytosol)
   Genes: SA21200_RS13590
   Rhea 17976; KEGG R01132; MetaNetX MNXR100752

4. uracil phosphoribosyltransferase, EC 2.4.2.9
   5-Phospho-alpha-D-ribose 1-diphosphate + uracil => Diphosphate + UMP  (cytosol)
   Genes: SA21200_RS14540 and (SA21200_RS13240 or SA21200_RS14540)
   KEGG R00966; MetaNetX MNXR105142

Subsystem: Nucleotide salvage pathway